Pathway: Carbon fixation in photosynthetic organisms - Cellulomonas sp. ES6
KEGG pathway cele00710
Organism: Cellulomonas sp. ES6 (Prokaryotes > Bacteria > Actinomycetota > Cellulomonas)
Projected from a reference pathway through KEGG orthologs, so not all of it need apply to this organism.
Only part of this genome's gene assignments is listed here.
Class: Metabolism > Energy metabolism

## Reactions
* 3-Phospho-D-glyceroyl phosphate => D-Glyceraldehyde 3-phosphate. D-Glyceraldehyde 3-phosphate + Orthophosphate + NAD+ <=> 3-Phospho-D-glyceroyl phosphate + NADH + H+ (R01061, EC 1.2.1.12). Catalysed by glyceraldehyde 3-phosphate dehydrogenase (phosphorylating): gap (P9841_01990), gap (P9841_13650).
* D-Glyceraldehyde 3-phosphate <=> Glycerone phosphate (R01015, EC 5.3.1.1). Catalysed by triosephosphate isomerase (TIM): tpiA (P9841_01980).
* D-Glyceraldehyde 3-phosphate + Glycerone phosphate => D-Fructose 1,6-bisphosphate. D-Fructose 1,6-bisphosphate <=> Glycerone phosphate + D-Glyceraldehyde 3-phosphate (R01068, EC 4.1.2.13). Catalysed by fructose-bisphosphate aldolase, class II: P9841_11400.
* D-Fructose 6-phosphate + D-Glyceraldehyde 3-phosphate <=> D-Erythrose 4-phosphate + D-Xylulose 5-phosphate (R01067, EC 2.2.1.1). Catalysed by transketolase: tkt (P9841_15165).
* D-Erythrose 4-phosphate + Glycerone phosphate => Sedoheptulose 1,7-bisphosphate. Sedoheptulose 1,7-bisphosphate <=> Glycerone phosphate + D-Erythrose 4-phosphate (R01829, EC 4.1.2.13). Catalysed by fructose-bisphosphate aldolase, class II: P9841_11400.
* D-Erythrose 4-phosphate + D-Fructose 6-phosphate => Sedoheptulose 7-phosphate + D-Glyceraldehyde 3-phosphate. Sedoheptulose 7-phosphate + D-Glyceraldehyde 3-phosphate <=> D-Erythrose 4-phosphate + D-Fructose 6-phosphate (R08575, EC 2.2.1.2). Catalysed by transaldolase: P9841_07630.
* Sedoheptulose 7-phosphate + D-Glyceraldehyde 3-phosphate <=> D-Ribose 5-phosphate + D-Xylulose 5-phosphate (R01641, EC 2.2.1.1). Catalysed by transketolase: tkt.
* Pyruvate => Phosphoenolpyruvate. ATP + Pyruvate + Orthophosphate <=> AMP + Phosphoenolpyruvate + Diphosphate (R00206, EC 2.7.9.1). Catalysed by pyruvate, orthophosphate dikinase: ppdK (P9841_17710).
